Path2Models BMID000000140781: Biosynthesis of type II polyketide products
Organism: Desulfobacterium autotrophicum (strain ATCC 43914 / DSM 3382 / HRM2)
1 reaction and 2 genes.
The model assigns no subsystems; reactions are grouped by the KEGG pathway of their KEGG reaction, so a group may be only a fragment of its pathway. Arrows are two-way because the pipeline did not curate directions.

reaction | equation | compartment | EC | gene rule | PMID
FMNH2:NAD+ oxidoreductase | 2 H(+) + NADH(2-) + flavin mononucleotide ⇌ FMNH2 + NAD(+) | intracellular | 1.5.1.-, 1.5.1.29, 1.5.1.39, 1.5.1.41, 1.5.1.42 | MetaCyc_GHLR_197_MONOMER or MetaCyc_GHLR_198_MONOMER | -

Genes: MetaCyc_GHLR_197_MONOMER, MetaCyc_GHLR_198_MONOMER